One subsystem of NGalacModel (HelgeMonsson/MasterThesis), a genome-scale metabolic model of Escherichia coli str. K-12 substr. MG1655: 14 reactions and 22 genes.
The model file names no subsystems; reactions are grouped by the subsystem or pathway that their identifiers have in BiGG, VMH, KEGG or MetaCyc, so a group may be only a fragment of its pathway.

1. Fumarate reductase, EC 1.3.99.1
   2-Demethylmenaquinol 8 + Fumarate → 2-Demethylmenaquinone 8 + Succinate  (cytosol)
   Genes: frdC [b4152] and frdD [b4151] and frdB [b4153] and frdA [b4154]

2. Succinyl-CoA synthetase (ADP-forming), EC 6.2.1.5
   ATP + CoA + Succinate ⇌ ADP + Phosphate + Succinyl-CoA  (cytosol)
   Genes: sucD [b0729] and sucC [b0728]

3. Fumarase, EC 4.2.1.2
   Fumarate + H2O ⇌ L-Malate  (cytosol)
   Genes: fumA [b1612] or fumB [b4122] or fumC [b1611]

4. Malate dehydrogenase, EC 1.1.1.299, 1.1.1.37
   L-Malate + NAD+ ⇌ H+ + NADH + Oxaloacetate  (cytosol)
   Genes: mdh [b3236]

5. Citrate synthase, EC 2.3.3.1, 2.3.3.16, 2.3.3.3
   Acetyl-CoA + H2O + Oxaloacetate → Citrate + CoA + H+  (cytosol)
   Genes: gltA [b0720]

6. Aconitase (half-reaction A, Citrate hydro-lyase), EC 4.2.1.3
   Citrate ⇌ Cis-Aconitate + H2O  (cytosol)
   Genes: acnB [b0118] or acnA [b1276]

7. Aconitase (half-reaction B, Isocitrate hydro-lyase), EC 4.2.1.3
   Cis-Aconitate + H2O ⇌ Isocitrate  (cytosol)
   Genes: acnB [b0118] or acnA [b1276]

8. Isocitrate dehydrogenase (NADP), EC 1.1.1.42
   Isocitrate + NADP+ ⇌ 2-Oxoglutarate + CO2 + NADPH  (cytosol)
   Genes: icd [b1136]

9. 2-Oxogluterate dehydrogenase, EC 1.2.1.52, 1.2.4.2, 1.8.1.4
   2-Oxoglutarate + CoA + NAD+ → CO2 + NADH + Succinyl-CoA  (cytosol)
   Genes: sucB [b0727] and lpd [b0116] and sucA [b0726]

10. Citrate lyase, EC 4.1.3.6
   Citrate → Acetate + Oxaloacetate  (cytosol)
   Genes: citX [b0614] and citD [b0617] and citE [b0616] and citF [b0615]

11. Malate dehydrogenase (ubiquinone 8 as acceptor)
   L-Malate + Ubiquinone-8 → Oxaloacetate + Ubiquinol-8  (cytosol)
   Genes: mqo [b2210]

12. Malate dehydrogenase (menaquinone 8 as acceptor)
   L-Malate + Menaquinone 8 → Menaquinol 8 + Oxaloacetate  (cytosol)
   Genes: mqo [b2210]

13. Fumarate reductase
   Fumarate + Menaquinol 8 → Menaquinone 8 + Succinate  (cytosol)
   Genes: frdC [b4152] and frdD [b4151] and frdB [b4153] and frdA [b4154]

14. Malate oxidase, EC 1.1.5.4
   L-Malate + O2 → Hydrogen peroxide + Oxaloacetate  (cytosol)

Subsystem: Citric Acid Cycle